One subsystem of 2576376.3 (emmamglass/PATHGENN), a genome-scale metabolic model of Streptococcus sp. 1643: 13 reactions and 18 genes.
The model file names no subsystems; reactions are grouped by the subsystem or pathway that their identifiers have in BiGG, VMH, KEGG or MetaCyc, so a group may be only a fragment of its pathway.
Gene identifiers with a prefix, such as stv:V470_04345, appear to be sequence matches in KEGG and can belong to other species.

reaction | equation | compartment | EC | gene rule | PMID
Rxnbwi-19.X | ATP + NAD <-> NADP + ADP + H+ | cytosol | 2.7.1.23 | stv:V470_04345 | -
Quinolinate Synthase | Iminoaspartate + Glycerone-phosphate -> Quinolinate + 2 H2O + Phosphate + H+ | cytosol | 2.5.1.72 | saga:M5M_19155 | -
NAD diphosphatase | H2O + NAD -> AMP + 2 H+ + Nicotinamide ribonucleotide | cytosol | 3.6.1.22, 3.6.1.9 | pit:PIN17_A1180 or csto:CGC58_10520 | -
Atp:Nicotinamide-Nucleotide Adenylyltransferase, Nucleus | Nicotinamide ribonucleotide + ATP <-> NAD + PPi | cytosol | 2.7.7.1, 2.7.7.18 | obj:EIO64_03080 or aex:Astex_2301 or mul:MUL_3692 or sgw:D7D53_09325 or smf:Smon_0517 or stv:V470_07630 | -
ATP:N-ribosylnicotinamide 5'-phosphotransferase | N-Ribosylnicotinamide + ATP <-> ADP + H+ + Nicotinamide ribonucleotide | cytosol | 2.7.1.22 | sgw:D7D53_09325 or smf:Smon_0517 | -
Nicotinamide-D-ribonucleotide amidohydrolase | H2O + Nicotinamide ribonucleotide <-> NH3 + Nicotinate ribonucleotide | cytosol | 3.5.1.42 | sor:SOR_1706 | -
Atp:Nicotinamide-Nucleotide Adenylyltransferase, Nucleus | Nicotinate ribonucleotide + ATP -> PPi + Deamido-NAD | cytosol | 2.7.7.1, 2.7.7.18 | obj:EIO64_03080 or aex:Astex_2301 or mul:MUL_3692 or sgw:D7D53_09325 or smf:Smon_0517 or stv:V470_07630 | -
Nad(+) Synthetase | Deamido-NAD + ATP + NH3 -> NAD + PPi + AMP + 2 H+ | cytosol | 6.3.1.5, 6.3.5.1 | sor:SOR_0679 | -
Deamino-NAD+ nucleotidohydrolase | H2O + Deamido-NAD <-> AMP + 2 H+ + Nicotinate ribonucleotide | cytosol | 3.6.1.22, 3.6.1.9 | pit:PIN17_A1180 or csto:CGC58_10520 | -
Nicotinate Phosphoribosyltransferase | PPi + Nicotinate ribonucleotide <-> Niacin + PRPP | cytosol | 2.4.2.11 | aaxa:NCTC10138_01451 or strn:SNAG_0645 | -
Nicotinate D-ribonucleoside:orthophosphate ribosyltransferase | Nicotinate D-ribonucleoside + Phosphate <-> H+ + Niacin + Ribose 1-phosphate | cytosol | 2.4.2.1 | sor:SOR_1184 or ssa:SSA_2046 or strn:SNAG_1187 | -
Nicotinamidase | H2O + Nicotinamide <-> NH3 + Niacin | cytosol | 3.5.1.19, 3.5.1.4 | tep:TepRe1_1603 | -
N-Ribosylnicotinamide:orthophosphate ribosyltransferase | Phosphate + N-Ribosylnicotinamide <-> Nicotinamide + H+ + Ribose 1-phosphate | cytosol | 2.4.2.1 | sor:SOR_1184 or ssa:SSA_2046 or strn:SNAG_1187 | -

Genes: stv:V470_04345, sor:SOR_0679, saga:M5M_19155, obj:EIO64_03080, aex:Astex_2301, mul:MUL_3692, sgw:D7D53_09325, smf:Smon_0517, stv:V470_07630, aaxa:NCTC10138_01451, strn:SNAG_0645, pit:PIN17_A1180, csto:CGC58_10520, sor:SOR_1184, ssa:SSA_2046, strn:SNAG_1187, tep:TepRe1_1603, sor:SOR_1706

Subsystem: Nicotinate and nicotinamide metabolism